Pathway: Metabolic pathways - Shewanella oneidensis (part 3 of 8)
KEGG pathway son01100
Organism: Shewanella oneidensis (Prokaryotes > Bacteria > other Gammaproteobacteria > Shewanella)
Genes are placed on KEGG's reference pathway by orthology. The organism may not use every step.

Ubiquinone biosynthesis, prokaryotes, chorismate (+ polyprenyl-PP) => ubiquinol (module M00117, complete in this genome):
7. 2-Methoxy-6-all-trans-polyprenyl-1,4-benzoquinol <=> 5-Methoxy-2-methyl-3-(all-trans-polyprenyl)benzene-1,4-diol. S-Adenosyl-L-methionine + 2-Methoxy-6-all-trans-polyprenyl-1,4-benzoquinol <=> S-Adenosyl-L-homocysteine + 5-Methoxy-2-methyl-3-(all-trans-polyprenyl)benzene-1,4-diol (R09737, EC 2.1.1.201). Catalysed by demethylmenaquinone methyltransferase / 2-methoxy-6-polyprenyl-1,4-benzoquinol methylase: ubiE.
8. 5-Methoxy-2-methyl-3-(all-trans-polyprenyl)benzene-1,4-diol <=> 3-Demethylubiquinol. 5-Methoxy-2-methyl-3-(all-trans-polyprenyl)benzene-1,4-diol + Reduced acceptor + Oxygen <=> 3-Demethylubiquinol + Acceptor + H2O (R12067, EC 1.14.99.60). Catalysed by 3-demethoxyubiquinol 3-hydroxylase: ubiF (SO_1183).
9. 3-Demethylubiquinol <=> Ubiquinol. S-Adenosyl-L-methionine + 3-Demethylubiquinol <=> S-Adenosyl-L-homocysteine + Ubiquinol (R12657, EC 2.1.1.64). Catalysed by 2-polyprenyl-6-hydroxyphenyl methylase / 3-demethylubiquinone-9 3-methyltransferase: ubiG.

Thiamine biosynthesis, prokaryotes, AIR (+ DXP/tyrosine) => TMP/TPP (module M00127, complete in this genome):
1. Sulfur-carrier protein <=> Adenylyl-[sulfur-carrier protein]. Sulfur-carrier protein + ATP <=> Adenylyl-[sulfur-carrier protein] + Diphosphate (R07459, EC 2.7.7.73). Catalysed by sulfur carrier protein ThiS adenylyltransferase: thiF (SO_2443).
2. Adenylyl-[sulfur-carrier protein] <=> Thiocarboxy-[sulfur-carrier protein]. [Enzyme]-S-sulfanylcysteine + Adenylyl-[sulfur-carrier protein] + Reduced acceptor <=> AMP + Thiocarboxy-[sulfur-carrier protein] + [Enzyme]-cysteine + Acceptor (R07461, EC 2.8.1.4). Catalysed by tRNA uracil 4-sulfurtransferase: thiI (SO_1531).
3. New starting compound: L-Tyrosine <=> Iminoglycine. L-Tyrosine + S-Adenosyl-L-methionine + Reduced acceptor <=> Iminoglycine + 4-Cresol + 5'-Deoxyadenosine + L-Methionine + Acceptor (R10246, EC 4.1.99.19). Catalysed by 2-iminoacetate synthase: thiH (SO_2440), hydG (SO_3923).
4. 1-Deoxy-D-xylulose 5-phosphate + Iminoglycine + Thiocarboxy-[sulfur-carrier protein] <=> 2-[(2R,5Z)-2-Carboxy-4-methylthiazol-5(2H)-ylidene]ethyl phosphate. 1-Deoxy-D-xylulose 5-phosphate + Iminoglycine + Thiocarboxy-[sulfur-carrier protein] <=> 2-[(2R,5Z)-2-Carboxy-4-methylthiazol-5(2H)-ylidene]ethyl phosphate + Sulfur-carrier protein + 2 H2O (R10247, EC 2.8.1.10). Catalysed by thiazole synthase: thiG (SO_2441).
5. 2-[(2R,5Z)-2-Carboxy-4-methylthiazol-5(2H)-ylidene]ethyl phosphate <=> 2-(2-Carboxy-4-methylthiazol-5-yl)ethyl phosphate. Reaction R09977. No gene is listed for this step.
6. New starting compound: Aminoimidazole ribotide <=> 4-Amino-2-methyl-5-(phosphooxymethyl)pyrimidine. Aminoimidazole ribotide + S-Adenosyl-L-methionine <=> 4-Amino-2-methyl-5-(phosphooxymethyl)pyrimidine + 5'-Deoxyadenosine + L-Methionine + Formate + CO (R03472, EC 4.1.99.17). Catalysed by phosphomethylpyrimidine synthase: thiC (SO_2445).
7. 4-Amino-2-methyl-5-(phosphooxymethyl)pyrimidine <=> 4-Amino-5-hydroxymethyl-2-methylpyrimidine diphosphate. ATP + 4-Amino-2-methyl-5-(phosphooxymethyl)pyrimidine <=> ADP + 4-Amino-5-hydroxymethyl-2-methylpyrimidine diphosphate (R04509, EC 2.7.4.7). Catalysed by hydroxymethylpyrimidine kinase / phosphomethylpyrimidine kinase / thiamine-phosphate diphosphorylase: thiDE (SO_2444).
8. 4-Amino-5-hydroxymethyl-2-methylpyrimidine diphosphate + 2-(2-Carboxy-4-methylthiazol-5-yl)ethyl phosphate <=> Thiamin monophosphate. 4-Amino-5-hydroxymethyl-2-methylpyrimidine diphosphate + 2-(2-Carboxy-4-methylthiazol-5-yl)ethyl phosphate <=> Thiamin monophosphate + Diphosphate + CO2 (R10712, EC 2.5.1.3). Catalysed by hydroxymethylpyrimidine kinase / phosphomethylpyrimidine kinase / thiamine-phosphate diphosphorylase: thiDE.
9. Thiamin monophosphate <=> Thiamin diphosphate. ATP + Thiamin monophosphate <=> ADP + Thiamin diphosphate (R00617, EC 2.7.4.16). Catalysed by thiamine-monophosphate kinase: thiL (SO_3464).

Deoxyribonucleotide biosynthesis, ADP/GDP/CDP/UDP => dATP/dGTP/dCTP/dUTP (module M00053, complete in this genome):
1. ADP <=> dADP. dADP + Thioredoxin disulfide + H2O <=> Thioredoxin + ADP (R02017, EC 1.17.4.1). Catalysed by ribonucleoside-diphosphate reductase alpha chain: nrdA (SO_2415); ribonucleoside-diphosphate reductase beta chain: nrdB (SO_2416).
2. dADP <=> dATP. ATP + dADP <=> ADP + dATP (R01137, EC 2.7.4.6). Catalysed by nucleoside-diphosphate kinase: ndk (SO_2274).
3. New starting compound: GDP <=> dGDP. dGDP + Thioredoxin disulfide + H2O <=> GDP + Thioredoxin (R02019, EC 1.17.4.1). Catalysed by ribonucleoside-diphosphate reductase alpha chain: nrdA; ribonucleoside-diphosphate reductase beta chain: nrdB.
4. dGDP <=> dGTP. ATP + dGDP <=> ADP + dGTP (R01857, EC 2.7.4.6). Catalysed by nucleoside-diphosphate kinase: ndk.
5. New starting compound: CDP <=> dCDP. dCDP + Thioredoxin disulfide + H2O <=> Thioredoxin + CDP (R02024, EC 1.17.4.1). Catalysed by ribonucleoside-diphosphate reductase alpha chain: nrdA; ribonucleoside-diphosphate reductase beta chain: nrdB.
6. dCDP <=> dCTP. ATP + dCDP <=> ADP + dCTP (R02326, EC 2.7.4.6). Catalysed by nucleoside-diphosphate kinase: ndk.
7. New starting compound: UDP <=> dUDP. dUDP + Thioredoxin disulfide + H2O <=> Thioredoxin + UDP (R02018, EC 1.17.4.1). Catalysed by ribonucleoside-diphosphate reductase alpha chain: nrdA; ribonucleoside-diphosphate reductase beta chain: nrdB.
8. dUDP <=> dUTP. ATP + dUDP <=> ADP + dUTP (R02331, EC 2.7.4.6). Catalysed by nucleoside-diphosphate kinase: ndk.

Gluconeogenesis, oxaloacetate => fructose-6P (module M00003, complete in this genome):
1. Oxaloacetate <=> Phosphoenolpyruvate. ATP + Oxaloacetate <=> ADP + Phosphoenolpyruvate + CO2 (R00341, EC 4.1.1.49). Catalysed by phosphoenolpyruvate carboxykinase (ATP): pckA (SO_0162).
2. Phosphoenolpyruvate <=> 2-Phospho-D-glycerate. 2-Phospho-D-glycerate <=> Phosphoenolpyruvate + H2O (R00658, EC 4.2.1.11). Catalysed by enolase 1/2/3: eno (SO_3440).
3. 2-Phospho-D-glycerate <=> 3-Phospho-D-glycerate (R01518, EC 5.4.2.12). Catalysed by 2,3-bisphosphoglycerate-independent phosphoglycerate mutase: gpmA (SO_0049).
4. 3-Phospho-D-glycerate <=> 3-Phospho-D-glyceroyl phosphate. ATP + 3-Phospho-D-glycerate <=> ADP + 3-Phospho-D-glyceroyl phosphate (R01512, EC 2.7.2.3). Catalysed by phosphoglycerate kinase: pgk (SO_0932).
5. 3-Phospho-D-glyceroyl phosphate <=> D-Glyceraldehyde 3-phosphate. D-Glyceraldehyde 3-phosphate + Orthophosphate + NAD+ <=> 3-Phospho-D-glyceroyl phosphate + NADH + H+ (R01061, EC 1.2.1.12). Catalysed by glyceraldehyde 3-phosphate dehydrogenase (phosphorylating): gapA (SO_2345), gapB (SO_2347).
6. D-Glyceraldehyde 3-phosphate <=> Glycerone phosphate (R01015, EC 5.3.1.1). Catalysed by triosephosphate isomerase (TIM): tpiA (SO_1200).
7. Glycerone phosphate + D-Glyceraldehyde 3-phosphate <=> D-Fructose 1,6-bisphosphate. D-Fructose 1,6-bisphosphate <=> Glycerone phosphate + D-Glyceraldehyde 3-phosphate (R01068, EC 4.1.2.13). Catalysed by fructose-bisphosphate aldolase, class II: fba (SO_0933).
8. D-Fructose 1,6-bisphosphate <=> D-Fructose 6-phosphate. D-Fructose 1,6-bisphosphate + H2O <=> D-Fructose 6-phosphate + Orthophosphate (R00762, EC 3.1.3.11). Catalysed by fructose-1,6-bisphosphatase I: fbp (SO_3991).

Ubiquinone biosynthesis, O2-independent, prokaryotes, chorismate (+ polyprenyl-PP) => ubiquinol (module M00989, complete in this genome):
1. Chorismate <=> 4-Hydroxybenzoate. Reaction R01302 (ubiC), as in step 1 of module M00117.
2. 4-Hydroxybenzoate + all-trans-Polyprenyl diphosphate <=> 4-Hydroxy-3-polyprenylbenzoate. Reaction R05000 (ubiA), as in step 2 of module M00117.
3. 4-Hydroxy-3-polyprenylbenzoate <=> 2-Polyprenylphenol. Reaction R04985 (ubiD, ubiX), as in step 3 of module M00117.
4. 2-Polyprenylphenol <=> 2-Polyprenyl-6-hydroxyphenol. 2-Polyprenylphenol + Prephenate + Acceptor <=> 2-Polyprenyl-6-hydroxyphenol + Phenylpyruvate + CO2 + Reduced acceptor (R13439, EC 1.97.1.15). Catalysed by 2-(all-trans-polyprenyl)phenol 6-hydroxylase (prephenate) UbiU: SO_1249; 2-(all-trans-polyprenyl)phenol 6-hydroxylase (prephenate) UbiV: SO_1248.
5. 2-Polyprenyl-6-hydroxyphenol <=> 2-Polyprenyl-6-methoxyphenol. Reaction R08769 (ubiG), as in step 5 of module M00117.
6. 2-Polyprenyl-6-methoxyphenol <=> 2-Methoxy-6-all-trans-polyprenyl-1,4-benzoquinol. 2-Polyprenyl-6-methoxyphenol + Prephenate + Acceptor <=> 2-Methoxy-6-all-trans-polyprenyl-1,4-benzoquinol + Phenylpyruvate + CO2 + Reduced acceptor (R13440, EC 1.97.1.15). Catalysed by 2-(all-trans-polyprenyl)phenol 6-hydroxylase (prephenate) UbiU: SO_1249; 2-(all-trans-polyprenyl)phenol 6-hydroxylase (prephenate) UbiV: SO_1248.
7. 2-Methoxy-6-all-trans-polyprenyl-1,4-benzoquinol <=> 5-Methoxy-2-methyl-3-(all-trans-polyprenyl)benzene-1,4-diol. Reaction R09737 (ubiE), as in step 7 of module M00117.
8. 5-Methoxy-2-methyl-3-(all-trans-polyprenyl)benzene-1,4-diol <=> 3-Demethylubiquinol. 5-Methoxy-2-methyl-3-(all-trans-polyprenyl)benzene-1,4-diol + Prephenate + Acceptor <=> 3-Demethylubiquinol + Phenylpyruvate + CO2 + Reduced acceptor (R13441, EC 1.97.1.15). Catalysed by 2-(all-trans-polyprenyl)phenol 6-hydroxylase (prephenate) UbiU: SO_1249; 2-(all-trans-polyprenyl)phenol 6-hydroxylase (prephenate) UbiV: SO_1248.
9. 3-Demethylubiquinol <=> Ubiquinol. Reaction R12657 (ubiG), as in step 9 of module M00117.

Methylcitrate cycle (module M00982, complete in this genome):
1. Oxaloacetate + Propanoyl-CoA <=> 2-Methylcitrate. 2-Methylcitrate + CoA <=> Propanoyl-CoA + Oxaloacetate + H2O (R00931, EC 2.3.3.5). Catalysed by 2-methylcitrate synthase: prpC.
2. 2-Methylcitrate <=> 2-Methyl-trans-aconitate. 2-Methylcitrate <=> 2-Methyl-trans-aconitate + H2O (R11263, EC 4.2.1.117). Catalysed by 2-methylcitrate dehydratase (2-methyl-trans-aconitate forming): acnD (SO_0343).
3. 2-Methyl-trans-aconitate <=> (Z)-But-2-ene-1,2,3-tricarboxylate (R11264, EC 5.3.3.-). Catalysed by 2-methylaconitate isomerase: prpF (SO_0342).
4. (Z)-But-2-ene-1,2,3-tricarboxylate <=> (2S,3R)-3-Hydroxybutane-1,2,3-tricarboxylate. (2S,3R)-3-Hydroxybutane-1,2,3-tricarboxylate <=> (Z)-But-2-ene-1,2,3-tricarboxylate + H2O (R04425, EC 4.2.1.99). Catalysed by aconitate hydratase 2 / 2-methylisocitrate dehydratase: acnB.
5. (2S,3R)-3-Hydroxybutane-1,2,3-tricarboxylate <=> Succinate. (2S,3R)-3-Hydroxybutane-1,2,3-tricarboxylate <=> Pyruvate + Succinate (R00409, EC 4.1.3.30). Catalysed by isocitrate/methylisocitrate lyase: aceA (SO_1484); methylisocitrate lyase: prpB (SO_0345).
6. Succinate <=> Fumarate. Reaction R02164 (frdA, sdhA, sdhB, sdhC, sdhD, frdB, frdC), as in step 8 of module M00009.
7. Fumarate <=> (S)-Malate. Reaction R01082 (fumB), as in step 9 of module M00009.
8. (S)-Malate <=> Oxaloacetate. Reaction R00342 (mdh), as in step 10 of module M00009.

Shikimate pathway, phosphoenolpyruvate + erythrose-4P => chorismate (module M00022, complete in this genome):
1. Phosphoenolpyruvate + D-Erythrose 4-phosphate <=> 2-Dehydro-3-deoxy-D-arabino-heptonate 7-phosphate. Phosphoenolpyruvate + D-Erythrose 4-phosphate + H2O <=> 2-Dehydro-3-deoxy-D-arabino-heptonate 7-phosphate + Orthophosphate (R01826, EC 2.5.1.54). Catalysed by 3-deoxy-7-phosphoheptulonate synthase: aroG (SO_0756), aroF (SO_1361), aroH (SO_2646).
2. 2-Dehydro-3-deoxy-D-arabino-heptonate 7-phosphate <=> 3-Dehydroquinate. 2-Dehydro-3-deoxy-D-arabino-heptonate 7-phosphate <=> 3-Dehydroquinate + Orthophosphate (R03083, EC 4.2.3.4). Catalysed by 3-dehydroquinate synthase: aroB (SO_0287).
3. 3-Dehydroquinate <=> 3-Dehydroshikimate. 3-Dehydroquinate <=> 3-Dehydroshikimate + H2O (R03084, EC 4.2.1.10). Catalysed by 3-dehydroquinate dehydratase II: aroQ (SO_0512).
4. 3-Dehydroshikimate <=> Shikimate. Shikimate + NADP+ <=> 3-Dehydroshikimate + NADPH + H+ (R02413, EC 1.1.1.25). Catalysed by shikimate dehydrogenase: aroE (SO_0040).
5. Shikimate <=> Shikimate 3-phosphate. ATP + Shikimate <=> ADP + Shikimate 3-phosphate (R02412, EC 2.7.1.71). Catalysed by shikimate kinase: aroK (SO_0286).
6. Shikimate 3-phosphate <=> 5-O-(1-Carboxyvinyl)-3-phosphoshikimate. Phosphoenolpyruvate + Shikimate 3-phosphate <=> Orthophosphate + 5-O-(1-Carboxyvinyl)-3-phosphoshikimate (R03460, EC 2.5.1.19). Catalysed by 3-phosphoshikimate 1-carboxyvinyltransferase: aroA (SO_2404).
7. 5-O-(1-Carboxyvinyl)-3-phosphoshikimate <=> Chorismate. 5-O-(1-Carboxyvinyl)-3-phosphoshikimate <=> Chorismate + Orthophosphate (R01714, EC 4.2.3.5). Catalysed by chorismate synthase: aroC (SO_3079).

Pyridoxal phosphate biosynthesis, erythrose-4P => pyridoxal-P (module M00124, complete in this genome):
1. D-Erythrose 4-phosphate <=> 4-Phospho-D-erythronate. D-Erythrose 4-phosphate + NAD+ + H2O <=> 4-Phospho-D-erythronate + NADH + H+ (R01825, EC 1.2.1.72). Catalysed by D-erythrose 4-phosphate dehydrogenase: e4pd (SO_0931).
2. 4-Phospho-D-erythronate <=> 2-Oxo-3-hydroxy-4-phosphobutanoate. 4-Phospho-D-erythronate + NAD+ <=> 2-Oxo-3-hydroxy-4-phosphobutanoate + NADH + H+ (R04210, EC 1.1.1.290). Catalysed by erythronate-4-phosphate dehydrogenase: pdxB (SO_3071).
3. 2-Oxo-3-hydroxy-4-phosphobutanoate <=> O-Phospho-4-hydroxy-L-threonine. O-Phospho-4-hydroxy-L-threonine + 2-Oxoglutarate <=> 2-Oxo-3-hydroxy-4-phosphobutanoate + L-Glutamate (R05085, EC 2.6.1.52). Catalysed by phosphoserine aminotransferase: serC (SO_2410).
4. O-Phospho-4-hydroxy-L-threonine <=> 2-Amino-3-oxo-4-phosphonooxybutyrate. O-Phospho-4-hydroxy-L-threonine + NAD+ <=> 2-Amino-3-oxo-4-phosphonooxybutyrate + NADH + H+ (R05681, EC 1.1.1.262). Catalysed by 4-hydroxythreonine-4-phosphate dehydrogenase: pdxA (SO_3638).
5. 2-Amino-3-oxo-4-phosphonooxybutyrate <=> 3-Amino-2-oxopropyl phosphate. 2-Amino-3-oxo-4-phosphonooxybutyrate <=> 3-Amino-2-oxopropyl phosphate + CO2 (R07406, EC 1.1.1.262). Catalysed by 4-hydroxythreonine-4-phosphate dehydrogenase: pdxA.
6. 3-Amino-2-oxopropyl phosphate <=> Pyridoxine phosphate. 3-Amino-2-oxopropyl phosphate + 1-Deoxy-D-xylulose 5-phosphate <=> Pyridoxine phosphate + Orthophosphate + 2 H2O (R05838, EC 2.6.99.2). Catalysed by pyridoxine 5-phosphate synthase: pdxJ (SO_1351).
7. Pyridoxine phosphate <=> Pyridoxal phosphate. Pyridoxine phosphate + Oxygen <=> Hydrogen peroxide + Pyridoxal phosphate (R00278, EC 1.4.3.5). Catalysed by pyridoxamine 5'-phosphate oxidase: pdxH (SO_2895).

UDP-MurNAc biosynthesis, Fru-6P => UDP-MurNAc (module M00995, complete in this genome):
1. D-Fructose 6-phosphate <=> D-Glucosamine 6-phosphate. L-Glutamine + D-Fructose 6-phosphate <=> L-Glutamate + D-Glucosamine 6-phosphate (R00768, EC 2.6.1.16). Catalysed by glutamine---fructose-6-phosphate transaminase (isomerizing): nagB (SO_3506), glmS (SO_4741).
2. D-Glucosamine 6-phosphate <=> alpha-D-Glucosamine 1-phosphate. alpha-D-Glucosamine 1-phosphate <=> D-Glucosamine 6-phosphate (R02060, EC 5.4.2.10). Catalysed by phosphoglucosamine mutase: glmM (SO_1199).
3. alpha-D-Glucosamine 1-phosphate <=> N-Acetyl-alpha-D-glucosamine 1-phosphate. Acetyl-CoA + alpha-D-Glucosamine 1-phosphate <=> CoA + N-Acetyl-alpha-D-glucosamine 1-phosphate (R05332, EC 2.3.1.157). Catalysed by bifunctional UDP-N-acetylglucosamine pyrophosphorylase / glucosamine-1-phosphate N-acetyltransferase: glmU (SO_4745).
4. N-Acetyl-alpha-D-glucosamine 1-phosphate <=> UDP-N-acetyl-alpha-D-glucosamine. UTP + N-Acetyl-alpha-D-glucosamine 1-phosphate <=> Diphosphate + UDP-N-acetyl-alpha-D-glucosamine (R00416, EC 2.7.7.23). Catalysed by bifunctional UDP-N-acetylglucosamine pyrophosphorylase / glucosamine-1-phosphate N-acetyltransferase: glmU.
5. UDP-N-acetyl-alpha-D-glucosamine <=> UDP-N-acetyl-3-(1-carboxyvinyl)-D-glucosamine. Phosphoenolpyruvate + UDP-N-acetyl-alpha-D-glucosamine <=> UDP-N-acetyl-3-(1-carboxyvinyl)-D-glucosamine + Orthophosphate (R00660, EC 2.5.1.7). Catalysed by UDP-N-acetylglucosamine 1-carboxyvinyltransferase: murA (SO_3948).
6. UDP-N-acetyl-3-(1-carboxyvinyl)-D-glucosamine <=> UDP-N-acetylmuramate. UDP-N-acetylmuramate + NAD+ <=> UDP-N-acetyl-3-(1-carboxyvinyl)-D-glucosamine + NADH + H+ (R03191, EC 1.3.1.98). Catalysed by UDP-N-acetylmuramate dehydrogenase: murB (SO_0213). Alternatively: UDP-N-acetylmuramate + NADP+ <=> UDP-N-acetyl-3-(1-carboxyvinyl)-D-glucosamine + NADPH + H+ (R03192, EC 1.3.1.98). Catalysed by UDP-N-acetylmuramate dehydrogenase: murB.

Tryptophan biosynthesis, chorismate => tryptophan (module M00023, complete in this genome):
1. Chorismate <=> Anthranilate. Chorismate + Ammonia <=> Anthranilate + Pyruvate + H2O (R00985, EC 4.1.3.27). Catalysed by anthranilate synthase component I: trpE (SO_3019); anthranilate synthase component II: trpG (SO_3020). Alternatively: Chorismate + L-Glutamine <=> Anthranilate + Pyruvate + L-Glutamate (R00986, EC 4.1.3.27). Catalysed by anthranilate synthase component I: trpE; anthranilate synthase component II: trpG.
2. Anthranilate <=> N-(5-Phospho-D-ribosyl)anthranilate. N-(5-Phospho-D-ribosyl)anthranilate + Diphosphate <=> Anthranilate + 5-Phospho-alpha-D-ribose 1-diphosphate (R01073, EC 2.4.2.18). Catalysed by anthranilate phosphoribosyltransferase: trpD (SO_3021).
3. N-(5-Phospho-D-ribosyl)anthranilate <=> 1-(2-Carboxyphenylamino)-1-deoxy-D-ribulose 5-phosphate (R03509, EC 5.3.1.24). Catalysed by indole-3-glycerol phosphate synthase / phosphoribosylanthranilate isomerase: trpCF (SO_3022).
4. 1-(2-Carboxyphenylamino)-1-deoxy-D-ribulose 5-phosphate <=> Indoleglycerol phosphate. 1-(2-Carboxyphenylamino)-1-deoxy-D-ribulose 5-phosphate <=> Indoleglycerol phosphate + CO2 + H2O (R03508, EC 4.1.1.48). Catalysed by indole-3-glycerol phosphate synthase / phosphoribosylanthranilate isomerase: trpCF.
5. Indoleglycerol phosphate <=> L-Tryptophan. L-Serine + Indoleglycerol phosphate <=> L-Tryptophan + D-Glyceraldehyde 3-phosphate + H2O (R02722, EC 4.2.1.20). Catalysed by tryptophan synthase alpha chain: trpA (SO_3024); tryptophan synthase beta chain: trpB (SO_3023).

Glyoxylate cycle (module M00012, complete in this genome):
1. Acetyl-CoA + Oxaloacetate <=> Citrate. Reaction R00351 (gltA, prpC), as in step 1 of module M00009.
2. Citrate <=> cis-Aconitate. Reaction R01325 (acnB), as in step 2 of module M00009.
3. cis-Aconitate <=> Isocitrate. Reaction R01900 (acnB), as in step 2 of module M00009.
4. Isocitrate <=> Glyoxylate. Isocitrate <=> Succinate + Glyoxylate (R00479, EC 4.1.3.1). Catalysed by isocitrate/methylisocitrate lyase: aceA.
5. Acetyl-CoA + Glyoxylate <=> (S)-Malate. (S)-Malate + CoA <=> Acetyl-CoA + H2O + Glyoxylate (R00472, EC 2.3.3.9). Catalysed by malate synthase: aceB (SO_1483).
6. (S)-Malate <=> Oxaloacetate. Reaction R00342 (mdh), as in step 10 of module M00009.

Pyrimidine deoxyribonucleotide biosynthesis, UDP => dTTP (module M00938, complete in this genome):
1. UDP <=> dUDP. Reaction R02018 (nrdA, nrdB), as in step 7 of module M00053.
2. dUDP <=> dUTP. Reaction R02331 (ndk), as in step 8 of module M00053.
3. dUTP <=> dUMP. dUTP + H2O <=> dUMP + Diphosphate (R02100, EC 3.6.1.23). Catalysed by dUTP diphosphatase: dut (SO_4250).
4. dUMP <=> dTMP. dUMP + 5,10-Methylenetetrahydrofolate <=> Dihydrofolate + dTMP (R02101, EC 2.1.1.45). Catalysed by thymidylate synthase: thyA (SO_1335).
5. dTMP <=> dTDP. ATP + dTMP <=> ADP + dTDP (R02094, EC 2.7.4.9). Catalysed by dTMP kinase: tmk (SO_2613).
6. dTDP <=> dTTP. ATP + dTDP <=> ADP + dTTP (R02093, EC 2.7.4.6). Catalysed by nucleoside-diphosphate kinase: ndk.

Guanine ribonucleotide biosynthesis, IMP => GDP,GTP (module M00050, complete in this genome):
1. IMP <=> Xanthosine 5'-phosphate. IMP + NAD+ + H2O <=> Xanthosine 5'-phosphate + NADH + H+ (R01130, EC 1.1.1.205). Catalysed by IMP dehydrogenase: guaB (SO_3293).
2. Xanthosine 5'-phosphate <=> GMP. ATP + Xanthosine 5'-phosphate + Ammonia <=> AMP + Diphosphate + GMP (R01230, EC 6.3.5.2). Catalysed by GMP synthase (glutamine-hydrolysing): guaA (SO_3292). Alternatively: ATP + Xanthosine 5'-phosphate + L-Glutamine + H2O <=> AMP + Diphosphate + GMP + L-Glutamate (R01231, EC 6.3.5.2). Catalysed by GMP synthase (glutamine-hydrolysing): guaA.
3. GMP <=> GDP. ATP + GMP <=> ADP + GDP (R00332, EC 2.7.4.8). Catalysed by guanylate kinase: gmk (SO_0361).
4. GDP <=> GTP. ATP + GDP <=> ADP + GTP (R00330, EC 2.7.4.6). Catalysed by nucleoside-diphosphate kinase: ndk.

Pyrimidine ribonucleotide biosynthesis, UMP => UDP/UTP,CDP/CTP (module M00052, complete in this genome):
1. UMP <=> UDP. ATP + UMP <=> ADP + UDP (R00158, EC 2.7.4.22). Catalysed by uridylate kinase: pyrH (SO_1631).
2. UDP <=> UTP. ATP + UDP <=> ADP + UTP (R00156, EC 2.7.4.6). Catalysed by nucleoside-diphosphate kinase: ndk.
3. UTP <=> CTP. ATP + UTP + Ammonia <=> ADP + Orthophosphate + CTP (R00571, EC 6.3.4.2). Catalysed by CTP synthase: pyrG (SO_3441). Alternatively: ATP + UTP + L-Glutamine + H2O <=> ADP + Orthophosphate + CTP + L-Glutamate (R00573, EC 6.3.4.2). Catalysed by CTP synthase: pyrG.
4. CTP <=> CDP. ATP + CDP <=> ADP + CTP (R00570, EC 2.7.4.6). Catalysed by nucleoside-diphosphate kinase: ndk.

Tyrosine degradation, tyrosine => homogentisate (module M00044, complete in this genome):
1. L-Tyrosine <=> 3-(4-Hydroxyphenyl)pyruvate. L-Tyrosine + 2-Oxoglutarate <=> 3-(4-Hydroxyphenyl)pyruvate + L-Glutamate (R00734, EC 2.6.1.1, 2.6.1.57, 2.6.1.9). Catalysed by aspartate aminotransferase: aspC (SO_2406); histidinol-phosphate aminotransferase: hisC; aromatic-amino-acid transaminase: aspC (SO_2350).
2. 3-(4-Hydroxyphenyl)pyruvate <=> Homogentisate. 3-(4-Hydroxyphenyl)pyruvate + Oxygen <=> Homogentisate + CO2 (R02521, EC 1.13.11.27). Catalysed by 4-hydroxyphenylpyruvate dioxygenase: hppD (SO_1962).
3. Homogentisate <=> 4-Maleylacetoacetate. Homogentisate + Oxygen <=> 4-Maleylacetoacetate (R02519, EC 1.13.11.5). Catalysed by homogentisate 1,2-dioxygenase: hmgA (SO_1963).
4. 4-Maleylacetoacetate <=> 4-Fumarylacetoacetate (R03181, EC 5.2.1.2). Catalysed by maleylacetoacetate isomerase: maiA (SO_1671).
5. 4-Fumarylacetoacetate <=> Acetoacetate + Fumarate. Acetoacetate + Fumarate <=> 4-Fumarylacetoacetate + H2O (R01364, EC 3.7.1.2). Catalysed by fumarylacetoacetate (FAA) hydrolase: fahA (SO_1670).

NAD biosynthesis, aspartate => quinolinate => NAD (module M00115, complete in this genome):
1. L-Aspartate <=> Iminoaspartate. L-Aspartate + Oxygen <=> Iminoaspartate + Hydrogen peroxide (R00481, EC 1.4.3.16). Catalysed by L-aspartate oxidase: nadB (SO_1341).
2. Iminoaspartate <=> Quinolinate. Quinolinate + 2 H2O + Orthophosphate <=> Iminoaspartate + Glycerone phosphate (R04292, EC 2.5.1.72). Catalysed by quinolinate synthase: nadA (SO_2342).
3. Quinolinate <=> Nicotinate D-ribonucleotide. Nicotinate D-ribonucleotide + Diphosphate + CO2 <=> Quinolinate + 5-Phospho-alpha-D-ribose 1-diphosphate (R03348, EC 2.4.2.19). Catalysed by nicotinate-nucleotide pyrophosphorylase (carboxylating): nadC (SO_0419).
4. Nicotinate D-ribonucleotide <=> Deamino-NAD+. ATP + Nicotinate D-ribonucleotide <=> Diphosphate + Deamino-NAD+ (R03005, EC 2.7.7.18). Catalysed by nicotinate-nucleotide adenylyltransferase: nadD (SO_1171).
5. Deamino-NAD+ <=> NAD+. ATP + Deamino-NAD+ + Ammonia <=> AMP + Diphosphate + NAD+ (R00189, EC 6.3.1.5). Catalysed by NAD+ synthase: nadE (SO_2021).

Coenzyme A biosynthesis, pantothenate => CoA (module M00120, complete in this genome):
1. Pantothenate <=> D-4'-Phosphopantothenate. ATP + Pantothenate <=> ADP + D-4'-Phosphopantothenate (R03018, EC 2.7.1.33). Catalysed by type I pantothenate kinase: coaA (SO_0215).
2. D-4'-Phosphopantothenate <=> (R)-4'-Phosphopantothenoyl-L-cysteine. CTP + D-4'-Phosphopantothenate + L-Cysteine <=> CMP + Diphosphate + (R)-4'-Phosphopantothenoyl-L-cysteine (R04231, EC 6.3.2.5). Catalysed by phosphopantothenoylcysteine decarboxylase / phosphopantothenate---cysteine ligase: dfp (SO_4249).
3. (R)-4'-Phosphopantothenoyl-L-cysteine <=> Pantetheine 4'-phosphate. (R)-4'-Phosphopantothenoyl-L-cysteine <=> Pantetheine 4'-phosphate + CO2 (R03269, EC 4.1.1.36). Catalysed by phosphopantothenoylcysteine decarboxylase / phosphopantothenate---cysteine ligase: dfp.
4. Pantetheine 4'-phosphate <=> Dephospho-CoA. ATP + Pantetheine 4'-phosphate <=> Diphosphate + Dephospho-CoA (R03035, EC 2.7.7.3). Catalysed by pantetheine-phosphate adenylyltransferase: coaD (SO_4684).
5. Dephospho-CoA <=> CoA. ATP + Dephospho-CoA <=> ADP + CoA (R00130, EC 2.7.1.24). Catalysed by dephospho-CoA kinase: coaE (SO_0413).

Biotin biosynthesis, pimeloyl-ACP/CoA => biotin (module M00123, complete in this genome):
1. Pimeloyl-[acyl-carrier protein] <=> 8-Amino-7-oxononanoate. Pimeloyl-[acyl-carrier protein] + L-Alanine <=> 8-Amino-7-oxononanoate + Acyl-carrier protein + CO2 (R10124, EC 2.3.1.47). Catalysed by 8-amino-7-oxononanoate synthase: bioF (SO_2739).
2. New starting compound: Pimeloyl-CoA <=> 8-Amino-7-oxononanoate. Pimeloyl-CoA + L-Alanine <=> 8-Amino-7-oxononanoate + CoA + CO2 (R03210, EC 2.3.1.47). Catalysed by 8-amino-7-oxononanoate synthase: bioF.
3. 8-Amino-7-oxononanoate <=> 7,8-Diaminononanoate. S-Adenosyl-L-methionine + 8-Amino-7-oxononanoate <=> S-Adenosyl-4-methylthio-2-oxobutanoate + 7,8-Diaminononanoate (R03231, EC 2.6.1.62). Catalysed by adenosylmethionine---8-amino-7-oxononanoate aminotransferase: bioA (SO_2741).
4. 7,8-Diaminononanoate <=> Dethiobiotin. ATP + 7,8-Diaminononanoate + CO2 <=> ADP + Orthophosphate + Dethiobiotin (R03182, EC 6.3.3.3). Catalysed by dethiobiotin synthetase: bioD (SO_2737).
5. Dethiobiotin <=> Biotin. Dethiobiotin + Sulfur donor + 2 S-Adenosyl-L-methionine + 2 e- + 2 H+ <=> Biotin + 2 L-Methionine + 2 5'-Deoxyadenosine (R01078, EC 2.8.1.6). Catalysed by biotin synthase: bioB (SO_2740), hydE (SO_3925).

Molybdenum cofactor biosynthesis, GTP => molybdenum cofactor (module M00880, complete in this genome):
1. GTP <=> (8S)-3',8-Cyclo-7,8-dihydroguanosine 5'-triphosphate. GTP + S-Adenosyl-L-methionine + Reduced acceptor <=> (8S)-3',8-Cyclo-7,8-dihydroguanosine 5'-triphosphate + 5'-Deoxyadenosine + L-Methionine + Acceptor (R09394, EC 4.1.99.22). Catalysed by GTP 3',8-cyclase: moaA (SO_4452), moaA (SO_4724).
2. (8S)-3',8-Cyclo-7,8-dihydroguanosine 5'-triphosphate <=> Precursor Z. (8S)-3',8-Cyclo-7,8-dihydroguanosine 5'-triphosphate + H2O <=> Precursor Z + Diphosphate (R11372, EC 4.6.1.17). Catalysed by cyclic pyranopterin monophosphate synthase: moaC (SO_4451).
3. Precursor Z <=> Molybdopterin. Precursor Z + 2 Thiocarboxy-[sulfur-carrier protein] <=> Molybdopterin + 2 Sulfur-carrier protein (R09395, EC 2.8.1.12). Catalysed by molybdopterin synthase catalytic subunit: moaE (SO_4449).
4. Molybdopterin <=> Adenylated molybdopterin. ATP + Molybdopterin <=> Diphosphate + Adenylated molybdopterin (R09726, EC 2.7.7.75). Catalysed by molybdopterin adenylyltransferase: mogA (SO_0065).
5. Adenylated molybdopterin <=> Molybdoenzyme molybdenum cofactor. Adenylated molybdopterin + Molybdate <=> Molybdoenzyme molybdenum cofactor + AMP + H2O (R09735, EC 2.10.1.1). Catalysed by molybdopterin molybdotransferase: moeA (SO_0138), mobB_moeA (SO_4723).

Adenine ribonucleotide biosynthesis, IMP => ADP,ATP (module M00049, complete in this genome):
1. IMP <=> N6-(1,2-Dicarboxyethyl)-AMP. GTP + IMP + L-Aspartate <=> GDP + Orthophosphate + N6-(1,2-Dicarboxyethyl)-AMP (R01135, EC 6.3.4.4). Catalysed by adenylosuccinate synthase: SO_1258, purA (SO_3937).
2. N6-(1,2-Dicarboxyethyl)-AMP <=> AMP. N6-(1,2-Dicarboxyethyl)-AMP <=> Fumarate + AMP (R01083, EC 4.3.2.2). Catalysed by adenylosuccinate lyase: purB.
3. AMP <=> ADP. ATP + AMP <=> 2 ADP (R00127, EC 2.7.4.3). Catalysed by adenylate kinase: adk (SO_2018).
4. ADP <=> ATP. ATP + NDP <=> ADP + Nucleoside triphosphate (R00331, EC 2.7.4.6). Catalysed by nucleoside-diphosphate kinase: ndk.

CMP-KDO biosynthesis, ribulose-5P => CMP-KDO (module M00063, complete in this genome):
1. D-Ribulose 5-phosphate <=> D-Arabinose 5-phosphate. D-Arabinose 5-phosphate <=> D-Ribulose 5-phosphate (R01530, EC 5.3.1.13). Catalysed by arabinose-5-phosphate isomerase: kdsD (SO_3956).
2. D-Arabinose 5-phosphate <=> 3-Deoxy-D-manno-octulosonate 8-phosphate. 3-Deoxy-D-manno-octulosonate 8-phosphate + Orthophosphate <=> Phosphoenolpyruvate + D-Arabinose 5-phosphate + H2O (R03254, EC 2.5.1.55). Catalysed by 2-dehydro-3-deoxyphosphooctonate aldolase (KDO 8-P synthase): kdsA (SO_3827).
3. 3-Deoxy-D-manno-octulosonate 8-phosphate <=> 3-Deoxy-D-manno-octulosonate. 3-Deoxy-D-manno-octulosonate 8-phosphate + H2O <=> 3-Deoxy-D-manno-octulosonate + Orthophosphate (R03350, EC 3.1.3.45). Catalysed by 3-deoxy-D-manno-octulosonate 8-phosphate phosphatase (KDO 8-P phosphatase): kdsC (SO_3957).
4. 3-Deoxy-D-manno-octulosonate <=> CMP-3-deoxy-D-manno-octulosonate. CTP + 3-Deoxy-D-manno-octulosonate <=> Diphosphate + CMP-3-deoxy-D-manno-octulosonate (R03351, EC 2.7.7.38). Catalysed by 3-deoxy-manno-octulosonate cytidylyltransferase (CMP-KDO synthetase): kdsB (SO_2478).

C1-unit interconversion, prokaryotes (module M00140, complete in this genome):
1. Tetrahydrofolate <=> 5,10-Methylenetetrahydrofolate. 5,10-Methylenetetrahydrofolate + Glycine + H2O <=> Tetrahydrofolate + L-Serine (R00945, EC 2.1.2.1). Catalysed by glycine hydroxymethyltransferase: glyA (SO_3471).
2. 5,10-Methylenetetrahydrofolate <=> 5,10-Methenyltetrahydrofolate. 5,10-Methylenetetrahydrofolate + NADP+ <=> 5,10-Methenyltetrahydrofolate + NADPH (R01220, EC 1.5.1.5). Catalysed by methylenetetrahydrofolate dehydrogenase (NADP+) / methenyltetrahydrofolate cyclohydrolase: folD (SO_1792).
3. 5,10-Methenyltetrahydrofolate <=> 10-Formyltetrahydrofolate. 5,10-Methenyltetrahydrofolate + H2O <=> 10-Formyltetrahydrofolate + H+ (R01655, EC 3.5.4.9). Catalysed by methylenetetrahydrofolate dehydrogenase (NADP+) / methenyltetrahydrofolate cyclohydrolase: folD.
4. 10-Formyltetrahydrofolate <=> Tetrahydrofolate. Tetrahydrofolate + Formate + ATP <=> ADP + Orthophosphate + 10-Formyltetrahydrofolate (R00943, EC 6.3.4.3). Catalysed by formate--tetrahydrofolate ligase: fhs (SO_0560).

Histidine degradation, histidine => N-formiminoglutamate => glutamate (module M00045, complete in this genome):
1. L-Histidine <=> Urocanate. L-Histidine <=> Urocanate + Ammonia (R01168, EC 4.3.1.3). Catalysed by histidine ammonia-lyase: hutH (SO_0098), SO_3057, SO_4374.
2. Urocanate <=> 4-Imidazolone-5-propanoate. 4-Imidazolone-5-propanoate <=> Urocanate + H2O (R02914, EC 4.2.1.49). Catalysed by urocanate hydratase: hutU (SO_0097).
3. 4-Imidazolone-5-propanoate <=> N-Formimino-L-glutamate. 4-Imidazolone-5-propanoate + H2O <=> N-Formimino-L-glutamate (R02288, EC 3.5.2.7). Catalysed by imidazolonepropionase: hutI (SO_0095).
4. N-Formimino-L-glutamate <=> N-Formyl-L-glutamate. Reaction R02286. No gene is listed for this step.
